A KEGG organism pathway
Organism: Salmonella enterica subsp. enterica serovar Typhimurium 14028S (Prokaryotes > Bacteria > Enterobacteria > Salmonella)
The steps and any description are KEGG's general ones. This genome's genes are matched to them by orthology.

## Reactions
- Phenylpyruvate <=> L-Phenylalanine. L-Phenylalanine + 2-Oxoglutarate <=> Phenylpyruvate + L-Glutamate (R00694, EC 2.6.1.1, 2.6.1.57, 2.6.1.9). Catalysed by aspartate aminotransferase: aspC (STM14_1128); histidinol-phosphate aminotransferase: hisC (STM14_2567); aromatic-amino-acid transaminase: tyrB (STM14_5106).
- D-Phenylalanine => Phenylpyruvate. D-Phenylalanine + H2O + Quinone <=> Phenylpyruvate + Ammonia + Hydroquinone (R01374, EC 1.4.5.1). Catalysed by D-amino-acid dehydrogenase: dadA (STM14_2179).
- Phenylacetaldehyde <=> Phenylacetic acid. Phenylacetaldehyde + NAD+ + H2O <=> Phenylacetic acid + NADH + H+ (R02536, EC 1.2.1.39). Catalysed by phenylacetaldehyde dehydrogenase: STM14_3782.
- L-Phenylalanine => N-Acetyl-L-phenylalanine. Acetyl-CoA + L-Phenylalanine <=> CoA + N-Acetyl-L-phenylalanine (R00693, EC 2.3.1.53). Catalysed by L-phenylalanine/L-methionine N-acetyltransferase: yhhY (STM14_4271).
- L-Phenylalanine => 2-Phenylacetamide. L-Phenylalanine + Oxygen <=> 2-Phenylacetamide + CO2 (R00698, EC 1.11.1.21). Catalysed by catalase-peroxidase: katG (STM14_4936).

This pathway is Phenylalanine metabolism - Salmonella enterica subsp. enterica serovar Typhimurium 14028S.
KEGG pathway seo00360
Class: Metabolism > Amino acid metabolism
